Pathway: Metabolic pathways - Phalacrocorax carbo (great cormorant) (part 6 of 11)
KEGG pathway pcao01100
Organism: Phalacrocorax carbo (great cormorant) (Eukaryotes > Animals > Birds > other Neoaves)
Projected from a reference pathway through KEGG orthologs, so not all of it need apply to this organism.

Further reactions
* Dodecanoyl-[acyl-carrier protein] <=> Dodecanoic acid. Dodecanoyl-[acyl-carrier protein] + H2O <=> Acyl-carrier protein + Dodecanoic acid (R04014, EC 3.1.2.21). Catalysed by medium-chain acyl-[acyl-carrier-protein] hydrolase: OLAH (104047264).
* Uridine <=> alpha-D-Ribose 1-phosphate. Uridine + Orthophosphate <=> Uracil + alpha-D-Ribose 1-phosphate (R01876, EC 2.4.2.3). Catalysed by uridine phosphorylase: UPP1 (104048540).
* Riboflavin <=> FMN. ATP + Riboflavin <=> ADP + FMN (R00549, EC 2.7.1.26). Catalysed by riboflavin kinase: RFK (104044681).
* L-Cystathionine <=> L-Homocysteine. L-Cystathionine + H2O <=> L-Homocysteine + Ammonia + Pyruvate (R01286, EC 4.4.1.13). Catalysed by kynurenine---oxoglutarate transaminase / cysteine-S-conjugate beta-lyase / glutamine---phenylpyruvate transaminase: CCBL1 (104039552), KYAT3 (104053773).
* L-Homocysteine <=> L-Methionine. 5-Methyltetrahydrofolate + L-Homocysteine <=> Tetrahydrofolate + L-Methionine (R00946, EC 2.1.1.13). Catalysed by 5-methyltetrahydrofolate--homocysteine methyltransferase: MTR (104045738).
* Cob(II)yrinate a,c diamide <=> Adenosyl cobyrinate a,c diamide. 2 ATP + 2 Cob(II)yrinate a,c diamide + [Reduced NADPH---hemoprotein reductase] <=> 2 Triphosphate + 2 Adenosyl cobyrinate a,c diamide + [Oxidized NADPH---hemoprotein reductase] (R12184, EC 2.5.1.17). Catalysed by cob(I)alamin adenosyltransferase: MMAB (104049282).
* 5-Carboxy-2-pentenoyl-CoA <=> (3S)-3-Hydroxyadipyl-CoA. 5-Carboxy-2-pentenoyl-CoA + H2O <=> (3S)-3-Hydroxyadipyl-CoA (R06942, EC 4.2.1.17). Catalysed by enoyl-CoA hydratase / 3-hydroxyacyl-CoA dehydrogenase / 3,2-trans-enoyl-CoA isomerase: EHHADH; enoyl-CoA hydratase / long-chain 3-hydroxyacyl-CoA dehydrogenase: HADHA.
* (3S)-3-Hydroxyadipyl-CoA <=> 3-Oxoadipyl-CoA. (3S)-3-Hydroxyadipyl-CoA + NAD+ <=> 3-Oxoadipyl-CoA + NADH + H+ (R06941, EC 1.1.1.35). Catalysed by 3-hydroxyacyl-CoA dehydrogenase: HADH; enoyl-CoA hydratase / 3-hydroxyacyl-CoA dehydrogenase / 3,2-trans-enoyl-CoA isomerase: EHHADH.
* Coproporphyrin III <=> Fe-coproporphyrin III. Fe-coproporphyrin III + 2 H+ <=> Coproporphyrin III + Fe2+ (R11329, EC 4.99.1.9). Catalysed by protoporphyrin/coproporphyrin ferrochelatase: FECH.
* Oxaloacetate <=> L-Aspartate. L-Aspartate + 2-Oxoglutarate <=> Oxaloacetate + L-Glutamate (R00355, EC 2.6.1.1). Catalysed by aspartate aminotransferase, cytoplasmic: GOT1; aspartate aminotransferase, mitochondrial: GOT2.
* Pyruvate <=> L-Alanine. L-Alanine + 2-Oxoglutarate <=> Pyruvate + L-Glutamate (R00258, EC 2.6.1.2). Catalysed by alanine transaminase: GPT2 (104039476).
* Glycine <=> 5-Aminolevulinate. Succinyl-CoA + Glycine <=> 5-Aminolevulinate + CoA + CO2 (R00830, EC 2.3.1.37). Catalysed by 5-aminolevulinate synthase: ALAS1 (104052493).
* (R)-4'-Phosphopantothenoyl-L-cysteine <=> Pantetheine 4'-phosphate. (R)-4'-Phosphopantothenoyl-L-cysteine <=> Pantetheine 4'-phosphate + CO2 (R03269, EC 4.1.1.36). Catalysed by phosphopantothenoylcysteine decarboxylase: PPCDC (104051459).
* 7,8-Dihydroneopterin 3'-triphosphate <=> 6-Carboxy-5,6,7,8-tetrahydropterin. 7,8-Dihydroneopterin 3'-triphosphate + H2O <=> 6-Carboxy-5,6,7,8-tetrahydropterin + Acetaldehyde + Triphosphate (R09959, EC 4.1.2.50). Catalysed by 6-pyruvoyltetrahydropterin/6-carboxytetrahydropterin synthase: PTS.
* Acetate <=> Acetyl-CoA. ATP + Acetate + CoA <=> AMP + Diphosphate + Acetyl-CoA (R00235, EC 6.2.1.1). Catalysed by acetyl-CoA synthetase: ACSS1 (104043091), ACSS2 (104050521).
* L-Gulonate <=> L-Gulono-1,4-lactone. L-Gulono-1,4-lactone + H2O <=> L-Gulonate (R02933, EC 3.1.1.17). Catalysed by gluconolactonase: 104040319, 104052092.
* 2-Oxo-3-hydroxy-4-phosphobutanoate <=> O-Phospho-4-hydroxy-L-threonine. O-Phospho-4-hydroxy-L-threonine + 2-Oxoglutarate <=> 2-Oxo-3-hydroxy-4-phosphobutanoate + L-Glutamate (R05085, EC 2.6.1.52). Catalysed by phosphoserine aminotransferase: PSAT1.
* Thiamin monophosphate <=> Thiamine. Thiamin monophosphate + H2O <=> Thiamine + Orthophosphate (R02135, EC 3.1.3.2). Catalysed by low molecular weight phosphotyrosine protein phosphatase: ACP1 (104042281).
* 2-trans,6-trans-Farnesal <=> Farnesoic acid. 2-trans,6-trans-Farnesal + NAD+ + H2O <=> Farnesoic acid + NADH + H+ (R08146, EC 1.2.1.3). Catalysed by aldehyde dehydrogenase (NAD+): ALDH3A2, ALDH2.
* (S)-Dihydroorotate <=> Orotate. (S)-Dihydroorotate + Quinone <=> Orotate + Hydroquinone (R01868, EC 1.3.5.2). Catalysed by dihydroorotate dehydrogenase: DHODH (104044532).
* Orotate + 5-Phospho-alpha-D-ribose 1-diphosphate <=> Orotidine 5'-phosphate. Orotidine 5'-phosphate + Diphosphate <=> Orotate + 5-Phospho-alpha-D-ribose 1-diphosphate (R01870, EC 2.4.2.10). Catalysed by uridine monophosphate synthetase: UMPS (104044187).
* Orotidine 5'-phosphate <=> UMP. Orotidine 5'-phosphate <=> UMP + CO2 (R00965, EC 4.1.1.23). Catalysed by uridine monophosphate synthetase: UMPS.
* Urate <=> 5-Hydroxyisourate. Urate + Oxygen + H2O <=> 5-Hydroxyisourate + Hydrogen peroxide (R02106, EC 1.7.3.3). Catalysed by urate oxidase: 104045270, 104049055.
* L-Threonine <=> 2-Oxobutanoate. L-Threonine <=> 2-Oxobutanoate + Ammonia (R00996, EC 4.3.1.19). Catalysed by threonine dehydratase: 104053065.
* Ammonia <=> L-Glutamine. ATP + L-Glutamate + Ammonia <=> ADP + Orthophosphate + L-Glutamine (R00253, EC 6.3.1.2). Catalysed by glutamine synthetase: 104042711, GLUL (104044778).
* (2R)-3-Sulfolactate <=> 3-Sulfopyruvate. (2R)-3-Sulfolactate + NAD+ <=> 3-Sulfopyruvate + NADH + H+ (R07136, EC 1.1.1.37). Catalysed by malate dehydrogenase: MDH1; malate dehydrogenase: MDH2.
* N-Acetylornithine <=> L-Ornithine. N-Acetylornithine + H2O <=> Acetate + L-Ornithine (R00669, EC 3.5.1.14). Catalysed by aminoacylase: ACY1 (104042580).
* L-Aspartate <=> beta-Alanine. L-Aspartate <=> beta-Alanine + CO2 (R00489, EC 4.1.1.11, 4.1.1.15). Catalysed by glutamate decarboxylase: GAD1, GAD2; sulfinoalanine decarboxylase / aspartate 1-decarboxylase: GADL1 (104046121).
* Pantothenate <=> D-4'-Phosphopantothenate. ATP + Pantothenate <=> ADP + D-4'-Phosphopantothenate (R03018, EC 2.7.1.33). Catalysed by type II pantothenate kinase: PANK3 (104040193), PANK1 (104041798), PANK2 (104045407).
* (GlcNAc)2 (Man)9 (Asn)1 <=> (GlcNAc)2 (Man)8 (Asn)1. H2O + G00011 <=> D-Mannose + G10694 (R06722, EC 3.2.1.209). Catalysed by endoplasmic reticulum Man9GlcNAc2 1,2-alpha-mannosidase: MAN1B1 (104043329).
* (GlcNAc)2 (Man)8 (Asn)1 <=> (GlcNAc)2 (Man)5 (Asn)1. G10694 + 3 H2O <=> G00012 + 3 D-Mannose (R12479, EC 3.2.1.113). Catalysed by mannosyl-oligosaccharide alpha-1,2-mannosidase: MAN1C1 (104045619), MAN1A2 (104046560).
* Acetoacetate <=> (R)-3-Hydroxybutanoate. (R)-3-Hydroxybutanoate + NAD+ <=> Acetoacetate + NADH + H+ (R01361, EC 1.1.1.30). Catalysed by 3-hydroxybutyrate dehydrogenase: 104048818, BDH1 (104050399).
* UDP-glucose <=> Amylose. UDP-glucose + Amylose <=> UDP + Amylose (R00292, EC 2.4.1.11). Catalysed by glycogen synthase: GYS2 (104049756); glycogenin: GYG2 (104044492), GYG1 (104046627).
* Spermine <=> 3-Aminopropanal. Spermine + Oxygen + H2O <=> Spermidine + 3-Aminopropanal + Hydrogen peroxide (R09076, EC 1.5.3.16). Catalysed by spermine oxidase: SMOX (104041014).
* 3-Aminopropanal <=> beta-Alanine. 3-Aminopropanal + NAD+ + H2O <=> beta-Alanine + NADH + H+ (R00904, EC 1.2.1.3). Catalysed by aldehyde dehydrogenase (NAD+): ALDH3A2, ALDH2; aldehyde dehydrogenase family 9 member A1: ALDH9A1; aldehyde dehydrogenase family 7 member A1: ALDH7A1.
* dTDP-glucose <=> dTDP-4-oxo-6-deoxy-D-glucose. dTDP-glucose <=> dTDP-4-oxo-6-deoxy-D-glucose + H2O (R06513, EC 4.2.1.46). Catalysed by dTDP-glucose 4,6-dehydratase: TGDS (104039538).
* GDP-mannose <=> GDP-4-dehydro-6-deoxy-D-mannose. GDP-mannose <=> GDP-4-dehydro-6-deoxy-D-mannose + H2O (R00888, EC 4.2.1.47). Catalysed by GDPmannose 4,6-dehydratase: GMDS (104042721).
* N-Acetyl-alpha-D-galactosamine 1-phosphate <=> UDP-N-acetyl-D-galactosamine. UTP + N-Acetyl-alpha-D-galactosamine 1-phosphate <=> Diphosphate + UDP-N-acetyl-D-galactosamine (R10183, EC 2.7.7.83). Catalysed by UDP-N-acetylglucosamine/UDP-N-acetylgalactosamine diphosphorylase: UAP1, UAP1L1.
* Cortisol <=> Cortisone. Cortisol + NAD+ <=> Cortisone + NADH + H+ (R02834, EC 1.1.1.-). Catalysed by corticosteroid 11-beta-dehydrogenase isozyme 2: HSD11B2 (104046440).
* Cortisol <=> Cortisone. Cortisol + NADP+ <=> Cortisone + NADPH + H+ (R02836, EC 1.1.1.146). Catalysed by corticosteroid 11-beta-dehydrogenase isozyme 1: HSD11B1 (104039346), 104047629, HSD11B1L (104053385).
* S-Adenosyl-L-homocysteine <=> L-Homocysteine. S-Adenosyl-L-homocysteine + H2O <=> Adenosine + L-Homocysteine (R00192, EC 3.13.2.1). Catalysed by adenosylhomocysteinase: AHCY (104046599), AHCYL1 (104047211).
* (S)-Malate <=> Pyruvate + CO2. (S)-Malate + NADP+ <=> Pyruvate + CO2 + NADPH + H+ (R00216, EC 1.1.1.40). Catalysed by malate dehydrogenase (oxaloacetate-decarboxylating)(NADP+): ME3 (104047955).
* Sulfate <=> Adenylyl sulfate. ATP + Sulfate <=> Diphosphate + Adenylyl sulfate (R00529, EC 2.7.7.4). Catalysed by 3'-phosphoadenosine 5'-phosphosulfate synthase: PAPSS2 (104044701), PAPSS1 (104048986).
* Adenylyl sulfate <=> 3'-Phosphoadenylyl sulfate. ATP + Adenylyl sulfate <=> ADP + 3'-Phosphoadenylyl sulfate (R00509, EC 2.7.1.25). Catalysed by 3'-phosphoadenosine 5'-phosphosulfate synthase: PAPSS2, PAPSS1.
* 2,5-Dioxopentanoate <=> 2-Oxoglutarate. 2,5-Dioxopentanoate + NADP+ + H2O <=> 2-Oxoglutarate + NADPH + H+ (R00264, EC 1.2.1.3). Catalysed by aldehyde dehydrogenase (NAD+): ALDH3A2, ALDH2.
* Phenylpyruvate <=> L-Phenylalanine. L-Phenylalanine + 2-Oxoglutarate <=> Phenylpyruvate + L-Glutamate (R00694, EC 2.6.1.1, 2.6.1.5). Catalysed by tyrosine aminotransferase: TAT; aspartate aminotransferase, cytoplasmic: GOT1; aspartate aminotransferase, mitochondrial: GOT2.
* Vitamin D3 <=> Calcidiol. Calcidiol + [Oxidized NADPH---hemoprotein reductase] + H2O <=> Vitamin D3 + [Reduced NADPH---hemoprotein reductase] + Oxygen (R03611, EC 1.14.14.24). Catalysed by vitamin D 25-hydroxylase: 104041023.
* Phosphatidylserine <=> Phosphatidylethanolamine. Phosphatidylserine <=> Phosphatidylethanolamine + CO2 (R02055, EC 4.1.1.65). Catalysed by phosphatidylserine decarboxylase: PISD (104053916).
* Dihydrolipoylprotein <=> Enzyme N6-(dihydrolipoyl)lysine. Dihydrolipoylprotein + Lipoyl-carrier protein E2 <=> Glycine cleavage system H + Enzyme N6-(dihydrolipoyl)lysine (R12432, EC 2.3.1.204). Catalysed by lipoyltransferase 1: LIPT1.
* Betaine <=> N,N-Dimethylglycine. Betaine + L-Homocysteine <=> N,N-Dimethylglycine + L-Methionine (R02821, EC 2.1.1.5). Catalysed by betaine-homocysteine S-methyltransferase: 104052704.
* D-Mannose 6-phosphate <=> 3-Deoxy-D-glycero-D-galacto-non-2-ulopyranosonate 9-phosphate. Phosphoenolpyruvate + D-Mannose 6-phosphate + H2O <=> 3-Deoxy-D-glycero-D-galacto-non-2-ulopyranosonate 9-phosphate + Orthophosphate (R11439, EC 2.5.1.132). Catalysed by sialic acid synthase: NANS.
* 3-Deoxy-D-glycero-D-galacto-non-2-ulopyranosonate <=> CMP-3-deoxy-D-glycero-D-galacto-non-2-ulopyranosonate. CTP + 3-Deoxy-D-glycero-D-galacto-non-2-ulopyranosonate <=> Diphosphate + CMP-3-deoxy-D-glycero-D-galacto-non-2-ulopyranosonate (R11441, EC 2.7.7.92). Catalysed by N-acylneuraminate/3-deoxy-D-glycero-D-galacto-nononate cytidylyltransferase: CMAS.
* UDP-glucuronate <=> UDP-D-xylose. UDP-glucuronate <=> UDP-D-xylose + CO2 (R01384, EC 4.1.1.35). Catalysed by UDP-glucuronate decarboxylase: UXS1 (104051961).
* Sphingosine 1-phosphate <=> Ethanolamine phosphate. Sphingosine 1-phosphate <=> Ethanolamine phosphate + Hexadecenal (R06516, EC 4.1.2.27). Catalysed by sphinganine-1-phosphate aldolase: SGPL1 (104043226).
* Lc3Cer <=> Paragloboside. UDP-D-galactose + Lc3Cer <=> UDP + Paragloboside (R05977, EC 2.4.1.275, 2.4.1.-). Catalysed by beta-1,4-galactosyltransferase 1: B4GALT1; beta-1,4-galactosyltransferase 2: B4GALT2; beta-1,4-galactosyltransferase 3: B4GALT3; beta-1,4-galactosyltransferase 4: B4GALT4 (104053136).
* Hexadecanoic acid <=> Palmitoyl-CoA. ATP + Hexadecanoic acid + CoA <=> AMP + Palmitoyl-CoA + Diphosphate (R01280, EC 6.2.1.3). Catalysed by long-chain-fatty-acid---CoA ligase: ACSL4 (104042260), ACSL3 (104042526), ACSL1 (104049056), ACSL5 (104049993); long-chain-fatty-acid---CoA ligase: ACSBG2 (104040310), ACSBG1 (104050770).
* Ubiquinone + NADH + H+ => Ubiquinol + NAD+. Ubiquinone + NADH + H+ + 4 H+ <=> Ubiquinol + NAD+ + 4 H+ (R11945, EC 7.1.1.2). Catalysed by NADH dehydrogenase (ubiquinone) Fe-S protein 1: NDUFS1 (104039593); NADH dehydrogenase (ubiquinone) Fe-S protein 3: NDUFS3 (104039907); NADH dehydrogenase (ubiquinone) flavoprotein 2: NDUFV2 (104050180).
* Ubiquinone + Succinate <=> Ubiquinol + Fumarate (R13223, EC 1.3.5.1). Catalysed by succinate dehydrogenase (ubiquinone) flavoprotein subunit: SDHA; succinate dehydrogenase (ubiquinone) iron-sulfur subunit: SDHB.
* D-Ribose 5-phosphate <=> 5-Phospho-alpha-D-ribose 1-diphosphate. ATP + D-Ribose 5-phosphate <=> AMP + 5-Phospho-alpha-D-ribose 1-diphosphate (R01049, EC 2.7.6.1). Catalysed by ribose-phosphate pyrophosphokinase: 104049883, PRPS2 (104051290).
* (Glc)3 (GlcNAc)2 (Man)9 (PP-Dol)1 + Protein asparagine <=> Dolichyl diphosphate + (Glc)3 (GlcNAc)2 (Man)9 (Asn)1. Protein asparagine + G00008 <=> Dolichyl diphosphate + G00009 (R05976, EC 2.4.99.18). Catalysed by dolichyl-diphosphooligosaccharide---protein glycosyltransferase: STT3A (104039499), STT3B (104043426); dolichyl-diphosphooligosaccharide---protein glycosyltransferase subunit 1 (ribophorin I): RPN1 (104043764); dolichyl-diphosphooligosaccharide---protein glycosyltransferase subunit 2 (ribophorin II): RPN2 (104046273); dolichyl-diphosphooligosaccharide---protein glycosyltransferase subunit DDOST/WBP1: DDOST (104051230).
* ADP + Orthophosphate <=> ATP + H2O. ATP + H2O <=> ADP + Orthophosphate (R00086, EC 3.6.1.15, 3.6.1.5, 3.6.1.-). Catalysed by adenosinetriphosphatase: ENTPD2 (104052530); apyrase: ENTPD1 (104041576), ENTPD8 (104044507), ENTPD3 (104050493), 104051740, 104051749; nucleoside-triphosphatase: NTPCR (104048248).
* Malonyl-[acyl-carrier protein] + Hexadecanoyl-[acp] <=> 3-Oxostearoyl-[acp]. Hexadecanoyl-[acp] + Malonyl-[acyl-carrier protein] <=> 3-Oxostearoyl-[acp] + Acyl-carrier protein + CO2 (R07762, EC 2.3.1.179, 2.3.1.199). Catalysed by 3-oxoacyl-[acyl-carrier-protein] synthase II: OXSM; elongation of very long chain fatty acids protein 6: ELOVL6 (104052682).
* Octanoyl-[acp] <=> Octanoic acid. Octanoyl-[acp] + H2O <=> Acyl-carrier protein + Octanoic acid (R08157, EC 3.1.2.21). Catalysed by medium-chain acyl-[acyl-carrier-protein] hydrolase: OLAH.
* Decanoyl-[acp] <=> Decanoic acid. Decanoyl-[acp] + H2O <=> Acyl-carrier protein + Decanoic acid (R08158, EC 3.1.2.21). Catalysed by medium-chain acyl-[acyl-carrier-protein] hydrolase: OLAH.
* Tetradecanoyl-[acp] <=> Tetradecanoic acid. Tetradecanoyl-[acp] + H2O <=> Acyl-carrier protein + Tetradecanoic acid (R08159, EC 3.1.2.14). Catalysed by fatty acid synthase, animal type: FASN.
* Hexadecanoyl-[acp] <=> Hexadecanoic acid. Hexadecanoyl-[acp] + H2O <=> Acyl-carrier protein + Hexadecanoic acid (R01706, EC 2.3.1.85). Catalysed by fatty acid synthase, animal type: FASN.
* Hexadecanoic acid <=> Palmitoyl-CoA. Palmitoyl-CoA + H2O <=> CoA + Hexadecanoic acid (R01274, EC 3.1.2.2, 3.1.2.22). Catalysed by acyl-coenzyme A thioesterase 1/2/4: 104042797, 104044954, 104047768; palmitoyl-protein thioesterase: PPT1 (104047625).
* Links Retinyl palmitate and Hexadecanoic acid + Retinol. Retinyl palmitate + H2O <=> Retinol + Hexadecanoic acid (R02368, EC 3.1.1.-). Catalysed by patatin-like phospholipase domain-containing protein 4: PNPLA4 (104050057).
* Retinol <=> Retinal. Retinol + NAD+ <=> Retinal + NADH + H+ (R02124, EC 1.1.1.1, 1.1.1.105). Catalysed by S-(hydroxymethyl)glutathione dehydrogenase / alcohol dehydrogenase: ADH5 (104050052); retinol dehydrogenase / 3alpha-hydroxysteroid dehydrogenase: DHRS9; alcohol dehydrogenase 1/7: 104042654, 104042655; all-trans-retinol dehydrogenase (NAD+): 104048640, 104051433; dehydrogenase/reductase SDR family member 7C: DHRS7C (104040466).
* Retinal <=> beta-Carotene. beta-Carotene + Oxygen <=> 2 Retinal (R00032, EC 1.13.11.63). Catalysed by beta-carotene 15,15'-dioxygenase: BCO1 (104048413).
* Retinal <=> Retinoate. Retinal + NAD+ + H2O <=> Retinoate + NADH + H+ (R02123, EC 1.2.1.36). Catalysed by retinal dehydrogenase: ALDH1A3 (104048159), ALDH1A1 (104050547), ALDH1A2 (104053800).
* Retinoate <=> all-trans-4-Hydroxyretinoic acid. Retinoate + [Reduced NADPH---hemoprotein reductase] + Oxygen <=> all-trans-4-Hydroxyretinoic acid + [Oxidized NADPH---hemoprotein reductase] + H2O (R08392, EC 1.14.14.1, 1.14.14.-). Catalysed by cytochrome P450 family 2 subfamily C: CYP2C45 (104045589), CYP2AF1 (104049798); cytochrome P450 family 2 subfamily W1: 104049129; cytochrome P450 family 3 subfamily A: 104053499, 104053500; cytochrome P450 family 26 subfamily A: 104041391.
* Retinal <=> Retinoate. Retinal + Oxygen + H2O <=> Retinoate + Hydrogen peroxide (R02125, EC 1.2.3.1). Catalysed by aldehyde oxidase: AOX1 (104053673).
* Links Retinyl ester and 11-cis-Retinol. Retinyl ester + H2O <=> 11-cis-Retinol + Fatty acid (R08388, EC 3.1.1.64). Catalysed by retinoid isomerohydrolase / lutein isomerase: RPE65 (104049861).
* Retinol <=> Retinal. Retinol + NADP+ <=> Retinal + NADPH + H+ (R08379, EC 1.1.1.300, 1.1.1.-). Catalysed by short-chain dehydrogenase/reductase 3: DHRS3 (104051518); retinol dehydrogenase 8: RDH8 (104041292); retinol dehydrogenase 10: RDH10 (104052586); retinol dehydrogenase 12: 104049730.
* CoA <=> Acyl-carrier protein. CoA + Apo-[acyl-carrier protein] <=> Adenosine 3',5'-bisphosphate + Acyl-carrier protein (R01625, EC 2.7.8.-). Catalysed by 4'-phosphopantetheinyl transferase: AASDHPPT (104049275).
* Pantetheine 4'-phosphate <=> Dephospho-CoA. Dephospho-CoA + H2O <=> Pantetheine 4'-phosphate + AMP (R03036, EC 3.6.1.9). Catalysed by ectonucleotide pyrophosphatase/phosphodiesterase family member 1/3: ENPP3 (104049983), ENPP1 (104052641).
* Acetyl-CoA <=> Malonyl-CoA. Malonyl-CoA <=> Acetyl-CoA + CO2 (R00233, EC 4.1.1.9). Catalysed by malonyl-CoA decarboxylase: MLYCD (104045766).
* Malonyl-CoA <=> Very-long-chain 3-oxoacyl-CoA. Very-long-chain acyl-CoA + Malonyl-CoA <=> Very-long-chain 3-oxoacyl-CoA + CO2 + CoA (R10825, EC 2.3.1.199). Catalysed by elongation of very long chain fatty acids protein 6: ELOVL6; elongation of very long chain fatty acids protein 2: ELOVL2 (104052414); elongation of very long chain fatty acids protein 5: ELOVL5 (104042878); elongation of very long chain fatty acids protein 1: ELOVL1 (104044175); elongation of very long chain fatty acids protein 4: 104043455, ELOVL4 (104044740); elongation of very long chain fatty acids protein 7: ELOVL7 (104049241).
* Cholesterol <=> Cholesterol sulfate. Cholesterol + 3'-Phosphoadenylyl sulfate <=> Cholesterol sulfate + Adenosine 3',5'-bisphosphate (R08977, EC 2.8.2.2). Catalysed by alcohol sulfotransferase: 104044917.
* Cholesterol <=> 7-Dehydrocholesterol. Cholesterol + Oxygen + NADH + H+ <=> 7-Dehydrocholesterol + NAD+ + 2 H2O (R11007, EC 1.14.19.21). Catalysed by cholesterol 7-desaturase: 104048586.
* Cholesterol <=> 7-Dehydrocholesterol. Cholesterol + Oxygen + NADPH + H+ <=> 7-Dehydrocholesterol + NADP+ + 2 H2O (R11008, EC 1.14.19.21). Catalysed by cholesterol 7-desaturase: 104048586.
* 3alpha,7alpha-Dihydroxy-5beta-cholestane <=> 3alpha,7alpha,12alpha-Trihydroxy-5beta-cholestane. 3alpha,7alpha-Dihydroxy-5beta-cholestane + [Reduced NADPH---hemoprotein reductase] + Oxygen <=> 3alpha,7alpha,12alpha-Trihydroxy-5beta-cholestane + [Oxidized NADPH---hemoprotein reductase] + H2O (R07204, EC 1.14.14.139). Catalysed by sterol 12-alpha-hydroxylase: 104052603.
* 24-Methylenecholesterol <=> 24-epi-Campesterol. 24-Methylenecholesterol + NADPH + H+ <=> 24-epi-Campesterol + NADP+ (R11096, EC 1.3.1.-). Catalysed by Delta24-sterol reductase: DHCR24.
* Carnosine <=> beta-Alanyl-N(pi)-methyl-L-histidine. S-Adenosyl-L-methionine + Carnosine <=> S-Adenosyl-L-homocysteine + beta-Alanyl-N(pi)-methyl-L-histidine (R02144, EC 2.1.1.22). Catalysed by carnosine N-methyltransferase: CARNMT1 (104040265); carnosine N-methyltransferase: 104052544.
* beta-Alanine <=> Carnosine. Carnosine + H2O <=> beta-Alanine + L-Histidine (R01166, EC 3.4.13.18, 3.4.13.20). Catalysed by beta-Ala-His dipeptidase: CNDP1 (104041471); cytosolic nonspecific dipeptidase: CNDP2 (104039532).
* beta-Alanine + N(pi)-Methyl-L-histidine <=> beta-Alanyl-N(pi)-methyl-L-histidine. beta-Alanyl-N(pi)-methyl-L-histidine + H2O <=> beta-Alanine + N(pi)-Methyl-L-histidine (R03288, EC 3.4.13.20). Catalysed by beta-Ala-His dipeptidase: CNDP1.
* 3-Oxopropanoate <=> beta-Alanine. beta-Alanine + 2-Oxoglutarate <=> 3-Oxopropanoate + L-Glutamate (R00908, EC 2.6.1.19). Catalysed by 4-aminobutyrate aminotransferase / (S)-3-amino-2-methylpropionate transaminase: ABAT.
* Propanoyl-CoA <=> (S)-Methylmalonyl-CoA. (S)-Methylmalonyl-CoA <=> Propanoyl-CoA + CO2 (R00923, EC 4.1.1.-). Catalysed by ethylmalonyl-CoA/methylmalonyl-CoA decarboxylase: ECHDC1 (104041737).
* Methylmalonate <=> (R)-Methylmalonyl-CoA. Methylmalonate + CoA + ATP <=> (R)-Methylmalonyl-CoA + AMP + Diphosphate (R03383, EC 6.2.1.-). Catalysed by malonyl-CoA/methylmalonyl-CoA synthetase: ACSF3 (104052872).
* Propanoyl-CoA <=> 2-Methylacetoacetyl-CoA. Propanoyl-CoA + Acetyl-CoA <=> CoA + 2-Methylacetoacetyl-CoA (R00927, EC 2.3.1.16). Catalysed by acetyl-CoA acyltransferase 2: ACAA2; acetyl-CoA acyltransferase: HADHB; acetyl-CoA acyltransferase 1: ACAA1.
* Propanoyl-CoA <=> Enzyme N6-(S-propyldihydrolipoyl)lysine. Propanoyl-CoA + Enzyme N6-(dihydrolipoyl)lysine <=> CoA + Enzyme N6-(S-propyldihydrolipoyl)lysine (R10998, EC 2.3.1.168). Catalysed by 2-oxoisovalerate dehydrogenase E2 component (dihydrolipoyl transacylase): DBT.
* L-Glutamate <=> L-Glutamine. L-Glutamine + H2O <=> L-Glutamate + Ammonia (R00256, EC 3.5.1.2). Catalysed by glutaminase: GLS (104051750).
* 2-Oxoglutaramate <=> 2-Oxoglutarate. 2-Oxoglutaramate + H2O <=> 2-Oxoglutarate + Ammonia (R00269, EC 3.5.1.3). Catalysed by omega-amidase: NIT2 (104040016).
* 2-Oxoglutarate <=> L-Glutamate. L-Glutamate + NAD+ + H2O <=> 2-Oxoglutarate + Ammonia + NADH + H+ (R00243, EC 1.4.1.3). Catalysed by glutamate dehydrogenase (NAD(P)+): GLUD1.
* Glycine + 2-Oxoglutarate <=> Glyoxylate + L-Glutamate. Glycine + H2O + Oxygen <=> Glyoxylate + Ammonia + Hydrogen peroxide (R00366, EC 1.4.3.3). Catalysed by D-amino-acid oxidase: DAO (104052308).
* Glyoxylate <=> Glycolate. Glycolate + NADP+ <=> Glyoxylate + NADPH + H+ (R00465, EC 1.1.1.79). Catalysed by glyoxylate/hydroxypyruvate reductase: GRHPR.
* (4R)-4-Hydroxy-2-oxoglutarate <=> L-erythro-4-Hydroxyglutamate. L-erythro-4-Hydroxyglutamate + 2-Oxoglutarate <=> (4R)-4-Hydroxy-2-oxoglutarate + L-Glutamate (R05052, EC 2.6.1.1). Catalysed by aspartate aminotransferase, cytoplasmic: GOT1; aspartate aminotransferase, mitochondrial: GOT2.
* L-Serine + Glyoxylate <=> Glycine + Hydroxypyruvate. L-Serine + Pyruvate <=> Hydroxypyruvate + L-Alanine (R00585, EC 2.6.1.51). Catalysed by alanine-glyoxylate transaminase / serine-glyoxylate transaminase / serine-pyruvate transaminase: AGXT.
* Pyridoxine <=> Pyridoxine phosphate. ATP + Pyridoxine <=> ADP + Pyridoxine phosphate (R01909, EC 2.7.1.35). Catalysed by pyridoxine kinase: PDXK (104051663).
* Pyridoxine <=> Pyridoxine phosphate. Pyridoxine + Orthophosphate <=> Pyridoxine phosphate + H2O (R01911, EC 3.1.3.74). Catalysed by pyridoxal phosphate phosphatase PHOSPHO2: PHOSPHO2 (104039345).
* Hydroxypyruvate <=> 2-Hydroxy-3-oxopropanoate (R01394, EC 5.3.1.22). Catalysed by hydroxypyruvate isomerase: HYI (104046213).
* Glycine <=> L-2-Amino-3-oxobutanoic acid. Acetyl-CoA + Glycine <=> CoA + L-2-Amino-3-oxobutanoic acid (R00371, EC 2.3.1.29). Catalysed by glycine C-acetyltransferase: GCAT (104042337).
* L-Threonine <=> L-2-Amino-3-oxobutanoic acid. L-Threonine + NAD+ <=> L-2-Amino-3-oxobutanoic acid + NADH + H+ (R01465, EC 1.1.1.103). Catalysed by threonine 3-dehydrogenase: 104046222.
* L-Aspartate <=> N-Acetyl-L-aspartate. N-Acetyl-L-aspartate + H2O <=> Acetate + L-Aspartate (R00488, EC 3.5.1.15). Catalysed by aspartoacylase: ASPA (104043832).
* D-Aspartate <=> Oxaloacetate. D-Aspartate + H2O + Oxygen <=> Oxaloacetate + Ammonia + Hydrogen peroxide (R00359, EC 1.4.3.1). Catalysed by D-aspartate oxidase: DDO (104048524).
* Acetate <=> Acetyl-CoA. Acetyl-CoA + H2O <=> CoA + Acetate (R00227, EC 3.1.2.1). Catalysed by acetyl-CoA hydrolase: ACOT12 (104046198).
* Acetate <=> Acetyl adenylate. ATP + Acetate <=> Diphosphate + Acetyl adenylate (R00316, EC 6.2.1.1). Catalysed by acetyl-CoA synthetase: ACSS1, ACSS2.
* Acetyl adenylate <=> Acetyl-CoA. Acetyl adenylate + CoA <=> AMP + Acetyl-CoA (R00236, EC 6.2.1.1). Catalysed by acetyl-CoA synthetase: ACSS1, ACSS2.
* Acetaldehyde <=> Acetate. Acetaldehyde + NAD+ + H2O <=> Acetate + NADH + H+ (R00710, EC 1.2.1.3). Catalysed by aldehyde dehydrogenase (NAD+): ALDH3A2, ALDH2; aldehyde dehydrogenase family 9 member A1: ALDH9A1; aldehyde dehydrogenase family 7 member A1: ALDH7A1.
* Acetyl phosphate <=> Acetate. Acetyl phosphate + H2O <=> Acetate + Orthophosphate (R00317, EC 3.6.1.7). Catalysed by acylphosphatase: ACYP2 (104042094), ACYP1 (104048675).
* Pyruvate <=> Acetyl-CoA. Pyruvate + CoA + NAD+ <=> Acetyl-CoA + CO2 + NADH + H+ (R00209, EC 1.2.1.104). Catalysed by pyruvate dehydrogenase E1 component subunit alpha: PDHA1 (104039952); pyruvate dehydrogenase E1 component subunit beta: PDHB (104040919); dihydrolipoyl dehydrogenase: DLD; pyruvate dehydrogenase E2 component (dihydrolipoyllysine-residue acetyltransferase): DLAT (104039786).
* Pyruvate <=> (S)-Lactate. (S)-Lactate + NAD+ <=> Pyruvate + NADH + H+ (R00703, EC 1.1.1.27). Catalysed by L-lactate dehydrogenase: 104040132, LDHB (104049757).
* Pyruvate <=> L-Cysteine. L-Cysteine + H2O <=> Hydrogen sulfide + Pyruvate + Ammonia (R00782, EC 4.4.1.1, 4.4.1.13). Catalysed by kynurenine---oxoglutarate transaminase / cysteine-S-conjugate beta-lyase / glutamine---phenylpyruvate transaminase: CCBL1, KYAT3; cystathionine gamma-lyase: CTH.
* L-Cystine <=> Thiocysteine. L-Cystine + H2O <=> Pyruvate + Ammonia + Thiocysteine (R02408, EC 4.4.1.1, 4.4.1.13). Catalysed by kynurenine---oxoglutarate transaminase / cysteine-S-conjugate beta-lyase / glutamine---phenylpyruvate transaminase: CCBL1, KYAT3; cystathionine gamma-lyase: CTH.
* L-Cysteate <=> 3-Sulfopyruvate. L-Cysteate + 2-Oxoglutarate <=> 3-Sulfopyruvate + L-Glutamate (R02433, EC 2.6.1.1). Catalysed by aspartate aminotransferase, cytoplasmic: GOT1; aspartate aminotransferase, mitochondrial: GOT2.
* Pyruvate <=> Mercaptopyruvate. Mercaptopyruvate + Thioredoxin <=> Hydrogen sulfide + Pyruvate + Thioredoxin disulfide (R03105, EC 2.8.1.2). Catalysed by thiosulfate/3-mercaptopyruvate sulfurtransferase: MPST (104051532).
* Mercaptopyruvate <=> L-Cysteine. L-Cysteine + 2-Oxoglutarate <=> Mercaptopyruvate + L-Glutamate (R00895, EC 2.6.1.3). Catalysed by cysteine transaminase: CISD1 (104044671).
* 3-Sulfinylpyruvate <=> 3-Sulfino-L-alanine. 3-Sulfino-L-alanine + 2-Oxoglutarate <=> 3-Sulfinylpyruvate + L-Glutamate (R02619, EC 2.6.1.1). Catalysed by aspartate aminotransferase, cytoplasmic: GOT1; aspartate aminotransferase, mitochondrial: GOT2.
* 3-Sulfino-L-alanine <=> L-Cysteine. L-Cysteine + Oxygen <=> 3-Sulfino-L-alanine (R00893, EC 1.13.11.20). Catalysed by cysteine dioxygenase: CDO1 (104041080).
* L-Cysteine + [Enzyme]-cysteine <=> [Enzyme]-S-sulfanylcysteine. [Enzyme]-cysteine + L-Cysteine <=> [Enzyme]-S-sulfanylcysteine + L-Alanine (R07460, EC 2.8.1.7). Catalysed by cysteine desulfurase: NFS1 (104049265).
* 3-Sulfino-L-alanine <=> Hypotaurine. 3-Sulfino-L-alanine <=> Hypotaurine + CO2 (R02466, EC 4.1.1.15, 4.1.1.29). Catalysed by glutamate decarboxylase: GAD1, GAD2; sulfinoalanine decarboxylase / aspartate 1-decarboxylase: GADL1.
* Taurine <=> L-Cysteate. L-Cysteate <=> Taurine + CO2 (R01682, EC 4.1.1.15, 4.1.1.29). Catalysed by glutamate decarboxylase: GAD1, GAD2; sulfinoalanine decarboxylase / aspartate 1-decarboxylase: GADL1.
* Hypotaurine <=> Taurine. Hypotaurine + NADPH + H+ + Oxygen <=> Taurine + NADP+ + H2O (R12959, EC 1.8.1.-). Catalysed by dimethylaniline monooxygenase (N-oxide forming) / hypotaurine monooxygenase: 104047429, FMO1 (104047440), 104047448, 104047871.
* Mercaptopyruvate <=> L-Cysteine. L-Cysteine + 2-Oxoglutarate <=> Mercaptopyruvate + Glutamate (R00896, EC 2.6.1.1). Catalysed by aspartate aminotransferase, cytoplasmic: GOT1; aspartate aminotransferase, mitochondrial: GOT2.
* Phosphoenolpyruvate <=> Pyruvate. Nucleoside triphosphate + Pyruvate <=> NDP + Phosphoenolpyruvate (R02320, EC 2.7.1.40). Catalysed by pyruvate kinase: PKM.
* Oxaloacetate <=> L-Aspartate. L-Aspartate + H2O + Oxygen <=> Oxaloacetate + Ammonia + Hydrogen peroxide (R00357, EC 1.4.3.2). Catalysed by L-amino-acid oxidase: 104047030.
* 2-Oxoglutarate <=> Succinyl-CoA. 2-Oxoglutarate + CoA + NAD+ <=> Succinyl-CoA + CO2 + NADH + H+ (R08549, EC 1.2.1.105). Catalysed by 2-oxoglutarate dehydrogenase E1 component: OGDHL; dihydrolipoyl dehydrogenase: DLD; 2-oxoglutarate dehydrogenase E2 component (dihydrolipoamide succinyltransferase): DLST.
